54571.0 (lanl/friendlyNets): Glutathione metabolism
Organism: Streptomyces venezuelae
5 reactions and 11 genes.
The model file names no subsystems; reactions are grouped by the subsystem or pathway that their identifiers have in BiGG, VMH, KEGG or MetaCyc, so a group may be only a fragment of its pathway.

1. Glutathione:hydrogen-peroxide oxidoreductase (rxn00205_c0), EC 1.11.1.9
   2 GSH + H2O2 => Oxidized glutathione + 2 H2O  (cytosol)
   Genes: WP_015032003.1

2. glutathione gamma-glutamylaminopeptidase (rxn00350_c0), EC 2.3.2.2, 3.4.19.13
   H2O + GSH <=> L-Glutamate + Cys-Gly  (cytosol)
   Genes: WP_015037336.1

3. L-Glutamate:L-cysteine gamma-ligase (ADP-forming) (rxn00646_c0), EC 6.3.2.2
   L-Glutamate + L-Cysteine + ATP => Phosphate + gamma-Glutamylcysteine + ADP + H+  (cytosol)
   Genes: WP_015038051.1

4. L-cysteinylglycine dipeptidase (rxn00650_c0), EC 3.4.11.1, 3.4.11.2, 3.4.11.23
   H2O + Cys-Gly <=> Glycine + L-Cysteine  (cytosol)
   Genes: WP_041662395.1 or WP_015032850.1 or WP_015033621.1 or WP_041663076.1 or WP_015035593.1 or WP_015033156.1 or WP_015033046.1

5. 5-oxo-L-proline amidohydrolase (ATP-hydrolysing) (rxn00186_c0), EC 3.5.2.9
   5-Oxoproline + 2 H2O + ATP => ADP + Phosphate + L-Glutamate + H+  (cytosol)
   Genes: WP_015032206.1 or WP_015032206.1

Genes: WP_015038051.1, WP_041662395.1, WP_015032850.1, WP_015033621.1, WP_041663076.1, WP_015035593.1, WP_015033156.1, WP_015033046.1, WP_015032003.1, WP_015037336.1, WP_015032206.1